One subsystem of Shewanella_amazonensis_SB2B_SEED_model (yw595/SEED), a genome-scale metabolic model of Shewanella amazonensis SB2B: 5 reactions and 3 genes.

reaction | equation | compartment | EC | gene rule | PMID
4-amino-5-hydroxymethyl-2-methylpyrimidine synthetase | H2O + AIR <-> 0.5 O2 + Phosphate + 2 H+ + Glycolaldehyde + Toxopyrimidine | cytosol | - | peg.1922 | -
ATP:4-amino-5-hydroxymethyl-2-methylpyrimidine 5-phosphotransferase | ATP + Toxopyrimidine <-> ADP + 4-Amino-5-phosphomethyl-2-methylpyrimidine | cytosol | 2.7.1.49 | peg.1921 | -
ATP:4-amino-2-methyl-5-phosphomethylpyrimidine phosphotransferase | ATP + 4-Amino-5-phosphomethyl-2-methylpyrimidine <-> ADP + 4-Amino-2-methyl-5-diphosphomethylpyrimidine | cytosol | 2.7.4.7 | peg.1921 | -
2-Methyl-4-amino-5-hydroxymethylpyrimidine-diphosphate:4-methyl-5- | H+ + 4-Methyl-5--2-phosphoethyl-thiazole + 4-Amino-2-methyl-5-diphosphomethylpyrimidine <-> PPi + Thiamine phosphate | cytosol | 2.5.1.3 | peg.1921 | -
ATP:thiamin-phosphate phosphotransferase | ATP + Thiamine phosphate <-> ADP + TPP | cytosol | 2.7.4.16 | peg.1059 | -

Subsystem: Thiamin biosynthesis